C_difficile_630 (cumbof/muODE): dimethyl sulfide biosynthesis from methionine
Organism: an organism or community that the file does not name
4 reactions and 7 genes.

1. L-methionine methanethiol-lyase (deaminating;2-oxobutanoate-forming) (rxn00456_c0), EC 4.4.1.11
   H2O + L-Methionine => NH3 + MTTL + 2-Oxobutyrate  (cytosol)
   Genes: NC_009089_1_1890 or NC_009089_1_3710
   KEGG R00654; MetaNetX MNXR101474

2. Selenomethionine methanethiol-lyase (deaminating) (rxn03263_c0), EC 4.4.1.11
   H2O + Selenomethionine <=> NH3 + 2-Oxobutyrate + Methaneselenol  (cytosol)
   Genes: NC_009089_1_1890 or NC_009089_1_2790 or NC_009089_1_2828 or NC_009089_1_3141 or NC_009089_1_3353 or NC_009089_1_3569 or NC_009089_1_3710
   KEGG R04770; MetaNetX MNXR109104

3. L-methionine methanethiol-lyase (rxn14359_c0), EC 4.4.1.11
   L-Methionine <=> MTTL + 2-Aminobut-2-enoate  (cytosol)
   Genes: NC_009089_1_1890 or NC_009089_1_3710
   KEGG R08635; MetaNetX MNXR112155

4. 2-Aminobut-2-enoate aminohydrolase (spontaneous) (rxn14167_c0), EC 4.4.1.11
   H2O + 2-Aminobut-2-enoate => NH3 + 2-Oxobutyrate  (cytosol)
   Genes: NC_009089_1_1890 or NC_009089_1_2790 or NC_009089_1_2828 or NC_009089_1_3141 or NC_009089_1_3353 or NC_009089_1_3569 or NC_009089_1_3710
   KEGG R08637; MetaNetX MNXR112157